A KEGG organism pathway
Organism: Streptococcus dysgalactiae subsp. equisimilis AC-2713 (Prokaryotes > Bacteria > Bacilli > Streptococcus)
Projected from a reference pathway through KEGG orthologs, so not all of it need apply to this organism.

[Reactions]
  1-Acyl-sn-glycerol 3-phosphate => Phosphatidate. Phosphatidate + CoA <=> 1-Acyl-sn-glycerol 3-phosphate + Acyl-CoA (R02241, EC 2.3.1.51). Catalysed by 1-acyl-sn-glycerol-3-phosphate acyltransferase: SDSE_1558.
  Glycerol => sn-Glycerol 3-phosphate. ATP + Glycerol <=> ADP + sn-Glycerol 3-phosphate (R00847, EC 2.7.1.30). Catalysed by glycerol kinase: glpK (SDSE_1838).
  Acyl phosphate + sn-Glycerol 3-phosphate => 1-Acyl-sn-glycerol 3-phosphate. Acyl phosphate + sn-Glycerol 3-phosphate <=> 1-Acyl-sn-glycerol 3-phosphate + Orthophosphate (R12241, EC 2.3.1.275). Catalysed by acyl phosphate:glycerol-3-phosphate acyltransferase: SDSE_1149.
  1,2-Diacyl-sn-glycerol => Phosphatidate. ATP + 1,2-Diacyl-sn-glycerol <=> ADP + Phosphatidate (R02240, EC 2.7.1.107). Catalysed by diacylglycerol kinase (ATP): SDSE_0758.
  1,2-Diacyl-sn-glycerol => 3-D-Glucosyl-1,2-diacylglycerol. UDP-glucose + 1,2-Diacyl-sn-glycerol <=> UDP + 3-D-Glucosyl-1,2-diacylglycerol (R02689, EC 2.4.1.315). Catalysed by processive 1,2-diacylglycerol beta-glucosyltransferase: SDSE_0578.
  3-D-Glucosyl-1,2-diacylglycerol => Diglucosyldiacylglycerol. 3-D-Glucosyl-1,2-diacylglycerol + UDP-glucose <=> Diglucosyldiacylglycerol + UDP (R04377, EC 2.4.1.315). Catalysed by processive 1,2-diacylglycerol beta-glucosyltransferase: SDSE_0578.
  Diglucosyldiacylglycerol => Glycerophosphoglycoglycerolipid. Phosphatidylglycerol + Diglucosyldiacylglycerol <=> 1,2-Diacyl-sn-glycerol + Glycerophosphoglycoglycerolipid (R05081, EC 2.7.8.20). Catalysed by lipoteichoic acid synthase: SDSE_0812.
  1,2-Diacyl-sn-glycerol => 1,2-Diacyl-3-alpha-D-glucosyl-sn-glycerol. UDP-glucose + 1,2-Diacyl-sn-glycerol <=> UDP + 1,2-Diacyl-3-alpha-D-glucosyl-sn-glycerol (R10850, EC 2.4.1.337). Catalysed by 1,2-diacylglycerol 3-alpha-glucosyltransferase: SDSE_0578.
  1,2-Diacyl-3-alpha-D-glucosyl-sn-glycerol => alpha-Kojibiosyldiacylglycerol. UDP-glucose + 1,2-Diacyl-3-alpha-D-glucosyl-sn-glycerol <=> UDP + alpha-Kojibiosyldiacylglycerol (R05164, EC 2.4.1.208). Catalysed by 1,2-diacylglycerol-3-alpha-glucose alpha-1,2-glucosyltransferase: SDSE_0577.
  alpha-Kojibiosyldiacylglycerol => Glycerophosphoglycoglycerolipid. Phosphatidylglycerol + alpha-Kojibiosyldiacylglycerol <=> 1,2-Diacyl-sn-glycerol + Glycerophosphoglycoglycerolipid (R10849, EC 2.7.8.20). Catalysed by lipoteichoic acid synthase: SDSE_0812.
  Glycerol <=> Glycerone. Glycerol + NAD+ <=> Glycerone + NADH + H+ (R01034, EC 1.1.1.6). Catalysed by glycerol dehydrogenase: gldA (SDSE_0180).
  Glycerone => Glycerone phosphate. Phosphoenolpyruvate + Glycerone <=> Pyruvate + Glycerone phosphate (R01012, EC 2.7.1.121). Catalysed by phosphoenolpyruvate---glycerone phosphotransferase subunit DhaK: dhaK (SDSE_0585); phosphoenolpyruvate---glycerone phosphotransferase subunit DhaL: dhaL (SDSE_0586); phosphoenolpyruvate---glycerone phosphotransferase subunit DhaM: SDSE_0587.
  Acyl-[acyl-carrier protein] => Acyl phosphate. Acyl-[acyl-carrier protein] + Orthophosphate <=> Acyl phosphate + Acyl-carrier protein (R12240, EC 2.3.1.274). Catalysed by phosphate acyltransferase: plsX (SDSE_0044).

This pathway is Glycerolipid metabolism - Streptococcus dysgalactiae subsp. equisimilis AC-2713.
KEGG pathway sdc00561
Class: Metabolism > Lipid metabolism
